Ribosome - Escherichia coli O55:H7 RM12579 (EPEC)
KEGG pathway elr03010
Organism: Escherichia coli O55:H7 RM12579 (EPEC) (Prokaryotes > Bacteria > Enterobacteria > Escherichia)
Genes are placed on KEGG's reference pathway by orthology. The organism may not use every step.
Only part of this genome's gene assignments is listed here.
Class: Genetic Information Processing > Translation

[Genes]
* ECO55CA74_r25322: 16S ribosomal RNA [K01977]
* ECO55CA74_r25324: 16S ribosomal RNA [K01977]
* ECO55CA74_r25326: 16S ribosomal RNA [K01977]
* ECO55CA74_r25328: 16S ribosomal RNA [K01977]
* ECO55CA74_r25330: 16S ribosomal RNA [K01977]
* ECO55CA74_r25332: 16S ribosomal RNA [K01977]
* ECO55CA74_r25334: 16S ribosomal RNA [K01977]
* ECO55CA74_r25336: 23S ribosomal RNA [K01980]
* ECO55CA74_r25338: 23S ribosomal RNA [K01980]
* ECO55CA74_r25340: 23S ribosomal RNA [K01980]
* ECO55CA74_r25342: 23S ribosomal RNA [K01980]
* ECO55CA74_r25344: 23S ribosomal RNA [K01980]
* ECO55CA74_r25346: 23S ribosomal RNA [K01980]
* ECO55CA74_r25348: 23S ribosomal RNA [K01980]
* ECO55CA74_r25306: 5S ribosomal RNA [K01985]
* ECO55CA74_r25308: 5S ribosomal RNA [K01985]
* ECO55CA74_r25310: 5S ribosomal RNA [K01985]
* ECO55CA74_r25312: 5S ribosomal RNA [K01985]
* ECO55CA74_r25314: 5S ribosomal RNA [K01985]
* ECO55CA74_r25316: 5S ribosomal RNA [K01985]
* ECO55CA74_r25318: 5S ribosomal RNA [K01985]
* ECO55CA74_r25320: 5S ribosomal RNA [K01985]
* rplA (ECO55CA74_22975): large subunit ribosomal protein L1 [K02863]
* rplJ (ECO55CA74_22980): large subunit ribosomal protein L10 [K02864]
* rplK (ECO55CA74_22970): large subunit ribosomal protein L11 [K02867]
* rplM (ECO55CA74_18855): large subunit ribosomal protein L13 [K02871]
* rplN (ECO55CA74_19220): large subunit ribosomal protein L14 [K02874]
* rplO (ECO55CA74_19175): large subunit ribosomal protein L15 [K02876]
* rplP (ECO55CA74_19235): large subunit ribosomal protein L16 [K02878]
* rplQ (ECO55CA74_19140): large subunit ribosomal protein L17 [K02879]
* rplR (ECO55CA74_19190): large subunit ribosomal protein L18 [K02881]
* rplS (ECO55CA74_15505): large subunit ribosomal protein L19 [K02884]
* rplB (ECO55CA74_19255): large subunit ribosomal protein L2 [K02886]
* rplT (ECO55CA74_10375): large subunit ribosomal protein L20 [K02887]
* rplU (ECO55CA74_18660): large subunit ribosomal protein L21 [K02888]
* rplV (ECO55CA74_19245): large subunit ribosomal protein L22 [K02890]
* rplW (ECO55CA74_19260): large subunit ribosomal protein L23 [K02892]
* rplX (ECO55CA74_19215): large subunit ribosomal protein L24 [K02895]
* ECO55CA74_13495: 50S ribosomal protein L25 [K02897]
* rpmA (ECO55CA74_18655): large subunit ribosomal protein L27 [K02899]
* rpmB (ECO55CA74_20970): large subunit ribosomal protein L28 [K02902]
* rplC (ECO55CA74_19270): large subunit ribosomal protein L3 [K02906]
* rpmD (ECO55CA74_19180): large subunit ribosomal protein L30 [K02907]
* rpmE2 (ECO55CA74_01835): large subunit ribosomal protein L31 [K02909]
* rpmE (ECO55CA74_22740): large subunit ribosomal protein L31 [K02909]
* rpmF (ECO55CA74_06580): large subunit ribosomal protein L32 [K02911]
* rpmG (ECO55CA74_20965): large subunit ribosomal protein L33 [K02913]
* rpmH (ECO55CA74_21575): large subunit ribosomal protein L34 [K02914]
* rpmI (ECO55CA74_10380): large subunit ribosomal protein L35 [K02916]
* rpmJ2 (ECO55CA74_01830): large subunit ribosomal protein L36 [K02919]
* rpmJ1 (ECO55CA74_19165): large subunit ribosomal protein L36 [K02919]
* rplD (ECO55CA74_19265): large subunit ribosomal protein L4 [K02926]
* rplE (ECO55CA74_19210): large subunit ribosomal protein L5 [K02931]
* rplF (ECO55CA74_19195): large subunit ribosomal protein L6 [K02933]
* ECO55CA74_22985: 50S ribosomal subunit protein L7/L12 [K02935]
* rplI (ECO55CA74_24120): large subunit ribosomal protein L9 [K02939]
* rpsA (ECO55CA74_05580): small subunit ribosomal protein S1 [K02945]
* rpsJ (ECO55CA74_19275): small subunit ribosomal protein S10 [K02946]
* rpsL (ECO55CA74_19310): small subunit ribosomal protein S12 [K02950]
* rpsM (ECO55CA74_19160): small subunit ribosomal protein S13 [K02952]
* rpsN (ECO55CA74_19205): small subunit ribosomal protein S14 [K02954]
* rpsO (ECO55CA74_18560): small subunit ribosomal protein S15 [K02956]
* rpsP (ECO55CA74_15520): small subunit ribosomal protein S16 [K02959]
* rpsQ (ECO55CA74_19225): small subunit ribosomal protein S17 [K02961]
* rpsR (ECO55CA74_24115): small subunit ribosomal protein S18 [K02963]
* rpsS (ECO55CA74_19250): small subunit ribosomal protein S19 [K02965]
* rpsB (ECO55CA74_00825): small subunit ribosomal protein S2 [K02967]
* rpsT (ECO55CA74_00115): small subunit ribosomal protein S20 [K02968]
* rpsU (ECO55CA74_18060): small subunit ribosomal protein S21 [K02970]
* rpsC (ECO55CA74_19240): small subunit ribosomal protein S3 [K02982]
* rpsD (ECO55CA74_19150): small subunit ribosomal protein S4 [K02986]
* rpsE (ECO55CA74_19185): small subunit ribosomal protein S5 [K02988]
* rpsF (ECO55CA74_24105): small subunit ribosomal protein S6 [K02990]
* rpsH (ECO55CA74_19200): small subunit ribosomal protein S8 [K02994]
* rpsI (ECO55CA74_18850): small subunit ribosomal protein S9 [K02996]
